# Lysosomal acid lipase/cholesteryl ester hydrolase (gene LIPA, UniProt P38571, HMDBP00227, locus 10q23.2-q23.3); also called Acid cholesteryl ester hydrolase, Cholesteryl esterase, LAL, Lipase A, Sterol esterase (part 25 of 26)

Organism: Homo sapiens

## Associated metabolites
TG(18:3(9Z,12Z,15Z)/18:0/20:4(8Z,11Z,14Z,17Z)); TG(18:3(9Z,12Z,15Z)/18:0/20:5(5Z,8Z,11Z,14Z,17Z)); TG(18:3(9Z,12Z,15Z)/18:0/22:5(7Z,10Z,13Z,16Z,19Z)); TG(18:3(9Z,12Z,15Z)/18:0/22:6(4Z,7Z,10Z,13Z,16Z,19Z)); TG(18:3(9Z,12Z,15Z)/18:0/O-18:0); TG(18:3(9Z,12Z,15Z)/20:0/18:3(9Z,12Z,15Z)); TG(18:3(9Z,12Z,15Z)/20:0/18:4(6Z,9Z,12Z,15Z)); TG(18:3(9Z,12Z,15Z)/20:0/20:4(8Z,11Z,14Z,17Z)); TG(18:3(9Z,12Z,15Z)/20:0/20:5(5Z,8Z,11Z,14Z,17Z)); TG(18:3(9Z,12Z,15Z)/20:0/22:5(7Z,10Z,13Z,16Z,19Z)); TG(18:3(9Z,12Z,15Z)/20:0/22:6(4Z,7Z,10Z,13Z,16Z,19Z)); TG(18:3(9Z,12Z,15Z)/20:0/O-18:0); TG(18:3(9Z,12Z,15Z)/22:0/18:3(9Z,12Z,15Z)); TG(18:3(9Z,12Z,15Z)/22:0/18:4(6Z,9Z,12Z,15Z)); TG(18:3(9Z,12Z,15Z)/22:0/20:4(8Z,11Z,14Z,17Z)); TG(18:3(9Z,12Z,15Z)/22:0/20:5(5Z,8Z,11Z,14Z,17Z)); TG(18:3(9Z,12Z,15Z)/22:0/22:5(7Z,10Z,13Z,16Z,19Z)); TG(18:3(9Z,12Z,15Z)/22:0/22:6(4Z,7Z,10Z,13Z,16Z,19Z)); TG(18:3(9Z,12Z,15Z)/22:0/O-18:0); TG(18:3(9Z,12Z,15Z)/24:0/18:3(9Z,12Z,15Z)); TG(18:3(9Z,12Z,15Z)/24:0/18:4(6Z,9Z,12Z,15Z)); TG(18:3(9Z,12Z,15Z)/24:0/20:4(8Z,11Z,14Z,17Z)); TG(18:3(9Z,12Z,15Z)/24:0/20:5(5Z,8Z,11Z,14Z,17Z)); TG(18:3(9Z,12Z,15Z)/24:0/22:5(7Z,10Z,13Z,16Z,19Z)); TG(18:3(9Z,12Z,15Z)/24:0/22:6(4Z,7Z,10Z,13Z,16Z,19Z)); TG(18:3(9Z,12Z,15Z)/24:0/O-18:0); TG(18:3(9Z,12Z,15Z)/14:1(9Z)/18:3(9Z,12Z,15Z)); TG(18:3(9Z,12Z,15Z)/14:1(9Z)/18:4(6Z,9Z,12Z,15Z)); TG(18:3(9Z,12Z,15Z)/14:1(9Z)/20:4(8Z,11Z,14Z,17Z)); TG(18:3(9Z,12Z,15Z)/14:1(9Z)/20:5(5Z,8Z,11Z,14Z,17Z)); TG(18:3(9Z,12Z,15Z)/14:1(9Z)/22:5(7Z,10Z,13Z,16Z,19Z)); TG(18:3(9Z,12Z,15Z)/14:1(9Z)/22:6(4Z,7Z,10Z,13Z,16Z,19Z)); TG(18:3(9Z,12Z,15Z)/14:1(9Z)/O-18:0); TG(18:3(9Z,12Z,15Z)/16:1(9Z)/18:3(9Z,12Z,15Z)); TG(18:3(9Z,12Z,15Z)/16:1(9Z)/18:4(6Z,9Z,12Z,15Z)); TG(18:3(9Z,12Z,15Z)/16:1(9Z)/20:4(8Z,11Z,14Z,17Z)); TG(18:3(9Z,12Z,15Z)/16:1(9Z)/20:5(5Z,8Z,11Z,14Z,17Z)); TG(18:3(9Z,12Z,15Z)/16:1(9Z)/22:5(7Z,10Z,13Z,16Z,19Z)); TG(18:3(9Z,12Z,15Z)/16:1(9Z)/22:6(4Z,7Z,10Z,13Z,16Z,19Z)); TG(18:3(9Z,12Z,15Z)/16:1(9Z)/O-18:0); TG(18:3(9Z,12Z,15Z)/18:1(11Z)/18:4(6Z,9Z,12Z,15Z)); TG(18:3(9Z,12Z,15Z)/18:1(11Z)/20:4(8Z,11Z,14Z,17Z)); TG(18:3(9Z,12Z,15Z)/18:1(11Z)/20:5(5Z,8Z,11Z,14Z,17Z)); TG(18:3(9Z,12Z,15Z)/18:1(11Z)/22:5(7Z,10Z,13Z,16Z,19Z)); TG(18:3(9Z,12Z,15Z)/18:1(11Z)/22:6(4Z,7Z,10Z,13Z,16Z,19Z)); TG(18:3(9Z,12Z,15Z)/18:1(11Z)/O-18:0); TG(18:3(9Z,12Z,15Z)/18:1(9Z)/18:4(6Z,9Z,12Z,15Z)); TG(18:3(9Z,12Z,15Z)/18:1(9Z)/20:4(8Z,11Z,14Z,17Z)); TG(18:3(9Z,12Z,15Z)/18:1(9Z)/O-18:0); TG(18:3(9Z,12Z,15Z)/20:1(11Z)/18:3(9Z,12Z,15Z)); TG(18:3(9Z,12Z,15Z)/20:1(11Z)/18:4(6Z,9Z,12Z,15Z)); TG(18:3(9Z,12Z,15Z)/20:1(11Z)/20:4(8Z,11Z,14Z,17Z)); TG(18:3(9Z,12Z,15Z)/20:1(11Z)/20:5(5Z,8Z,11Z,14Z,17Z)); TG(18:3(9Z,12Z,15Z)/20:1(11Z)/22:5(7Z,10Z,13Z,16Z,19Z)); TG(18:3(9Z,12Z,15Z)/20:1(11Z)/22:6(4Z,7Z,10Z,13Z,16Z,19Z)); TG(18:3(9Z,12Z,15Z)/20:1(11Z)/O-18:0); TG(18:3(9Z,12Z,15Z)/20:3(5Z,8Z,11Z)/18:3(9Z,12Z,15Z)); TG(18:3(9Z,12Z,15Z)/20:3(5Z,8Z,11Z)/18:4(6Z,9Z,12Z,15Z)); TG(18:3(9Z,12Z,15Z)/20:3(5Z,8Z,11Z)/20:4(8Z,11Z,14Z,17Z)); TG(18:3(9Z,12Z,15Z)/20:3(5Z,8Z,11Z)/20:5(5Z,8Z,11Z,14Z,17Z)); TG(18:3(9Z,12Z,15Z)/20:3(5Z,8Z,11Z)/22:5(7Z,10Z,13Z,16Z,19Z)); TG(18:3(9Z,12Z,15Z)/20:3(5Z,8Z,11Z)/22:6(4Z,7Z,10Z,13Z,16Z,19Z)); TG(18:3(9Z,12Z,15Z)/20:3(5Z,8Z,11Z)/O-18:0); TG(18:3(9Z,12Z,15Z)/22:1(13Z)/18:3(9Z,12Z,15Z)); TG(18:3(9Z,12Z,15Z)/22:1(13Z)/18:4(6Z,9Z,12Z,15Z)); TG(18:3(9Z,12Z,15Z)/22:1(13Z)/20:4(8Z,11Z,14Z,17Z)); TG(18:3(9Z,12Z,15Z)/22:1(13Z)/20:5(5Z,8Z,11Z,14Z,17Z)); TG(18:3(9Z,12Z,15Z)/22:1(13Z)/22:5(7Z,10Z,13Z,16Z,19Z)); TG(18:3(9Z,12Z,15Z)/22:1(13Z)/22:6(4Z,7Z,10Z,13Z,16Z,19Z)); TG(18:3(9Z,12Z,15Z)/22:1(13Z)/O-18:0); TG(18:3(9Z,12Z,15Z)/24:1(15Z)/18:3(9Z,12Z,15Z)); TG(18:3(9Z,12Z,15Z)/24:1(15Z)/18:4(6Z,9Z,12Z,15Z)); TG(18:3(9Z,12Z,15Z)/24:1(15Z)/20:4(8Z,11Z,14Z,17Z)); TG(18:3(9Z,12Z,15Z)/24:1(15Z)/20:5(5Z,8Z,11Z,14Z,17Z)); TG(18:3(9Z,12Z,15Z)/24:1(15Z)/22:5(7Z,10Z,13Z,16Z,19Z)); TG(18:3(9Z,12Z,15Z)/24:1(15Z)/22:6(4Z,7Z,10Z,13Z,16Z,19Z)); TG(18:3(9Z,12Z,15Z)/24:1(15Z)/O-18:0); TG(18:3(9Z,12Z,15Z)/18:2(9Z,12Z)/18:4(6Z,9Z,12Z,15Z)); TG(18:3(9Z,12Z,15Z)/18:2(9Z,12Z)/20:4(8Z,11Z,14Z,17Z)); TG(18:3(9Z,12Z,15Z)/18:2(9Z,12Z)/O-18:0); TG(18:3(9Z,12Z,15Z)/18:3(6Z,9Z,12Z)/18:3(9Z,12Z,15Z)); TG(18:3(9Z,12Z,15Z)/18:3(6Z,9Z,12Z)/18:4(6Z,9Z,12Z,15Z)); TG(18:3(9Z,12Z,15Z)/18:3(6Z,9Z,12Z)/20:4(8Z,11Z,14Z,17Z)); TG(18:3(9Z,12Z,15Z)/18:3(6Z,9Z,12Z)/20:5(5Z,8Z,11Z,14Z,17Z)); TG(18:3(9Z,12Z,15Z)/18:3(6Z,9Z,12Z)/22:5(7Z,10Z,13Z,16Z,19Z)); TG(18:3(9Z,12Z,15Z)/18:3(6Z,9Z,12Z)/22:6(4Z,7Z,10Z,13Z,16Z,19Z)); TG(18:3(9Z,12Z,15Z)/18:3(6Z,9Z,12Z)/O-18:0); TG(18:3(9Z,12Z,15Z)/20:2n6/18:3(9Z,12Z,15Z)); TG(18:3(9Z,12Z,15Z)/20:2n6/18:4(6Z,9Z,12Z,15Z)); TG(18:3(9Z,12Z,15Z)/20:2n6/20:4(8Z,11Z,14Z,17Z)); TG(18:3(9Z,12Z,15Z)/20:2n6/20:5(5Z,8Z,11Z,14Z,17Z)); TG(18:3(9Z,12Z,15Z)/20:2n6/22:5(7Z,10Z,13Z,16Z,19Z)); TG(18:3(9Z,12Z,15Z)/20:2n6/22:6(4Z,7Z,10Z,13Z,16Z,19Z)); TG(18:3(9Z,12Z,15Z)/20:2n6/O-18:0); TG(18:3(9Z,12Z,15Z)/20:3n6/18:3(9Z,12Z,15Z)); TG(18:3(9Z,12Z,15Z)/20:3n6/18:4(6Z,9Z,12Z,15Z)); TG(18:3(9Z,12Z,15Z)/20:3n6/20:4(8Z,11Z,14Z,17Z)); TG(18:3(9Z,12Z,15Z)/20:3n6/20:5(5Z,8Z,11Z,14Z,17Z)); TG(18:3(9Z,12Z,15Z)/20:3n6/22:5(7Z,10Z,13Z,16Z,19Z)); TG(18:3(9Z,12Z,15Z)/20:3n6/22:6(4Z,7Z,10Z,13Z,16Z,19Z)); TG(18:3(9Z,12Z,15Z)/20:3n6/O-18:0); TG(18:3(9Z,12Z,15Z)/20:4(5Z,8Z,11Z,14Z)/18:4(6Z,9Z,12Z,15Z)); TG(18:3(9Z,12Z,15Z)/20:4(5Z,8Z,11Z,14Z)/20:4(8Z,11Z,14Z,17Z)); TG(18:3(9Z,12Z,15Z)/20:4(5Z,8Z,11Z,14Z)/O-18:0); TG(18:3(9Z,12Z,15Z)/22:2(13Z,16Z)/18:3(9Z,12Z,15Z)); TG(18:3(9Z,12Z,15Z)/22:2(13Z,16Z)/18:4(6Z,9Z,12Z,15Z)); TG(18:3(9Z,12Z,15Z)/22:2(13Z,16Z)/20:4(8Z,11Z,14Z,17Z)); TG(18:3(9Z,12Z,15Z)/22:2(13Z,16Z)/20:5(5Z,8Z,11Z,14Z,17Z)); TG(18:3(9Z,12Z,15Z)/22:2(13Z,16Z)/22:5(7Z,10Z,13Z,16Z,19Z)); TG(18:3(9Z,12Z,15Z)/22:2(13Z,16Z)/22:6(4Z,7Z,10Z,13Z,16Z,19Z)); TG(18:3(9Z,12Z,15Z)/22:2(13Z,16Z)/O-18:0); TG(18:3(9Z,12Z,15Z)/22:4(7Z,10Z,13Z,16Z)/18:3(9Z,12Z,15Z)); TG(18:3(9Z,12Z,15Z)/22:4(7Z,10Z,13Z,16Z)/18:4(6Z,9Z,12Z,15Z)); TG(18:3(9Z,12Z,15Z)/22:4(7Z,10Z,13Z,16Z)/20:4(8Z,11Z,14Z,17Z)); TG(18:3(9Z,12Z,15Z)/22:4(7Z,10Z,13Z,16Z)/20:5(5Z,8Z,11Z,14Z,17Z)); TG(18:3(9Z,12Z,15Z)/22:4(7Z,10Z,13Z,16Z)/22:5(7Z,10Z,13Z,16Z,19Z)); TG(18:3(9Z,12Z,15Z)/22:4(7Z,10Z,13Z,16Z)/22:6(4Z,7Z,10Z,13Z,16Z,19Z)); TG(18:3(9Z,12Z,15Z)/22:4(7Z,10Z,13Z,16Z)/O-18:0); TG(18:3(9Z,12Z,15Z)/22:5(4Z,7Z,10Z,13Z,16Z)/18:3(9Z,12Z,15Z)); TG(18:3(9Z,12Z,15Z)/22:5(4Z,7Z,10Z,13Z,16Z)/18:4(6Z,9Z,12Z,15Z)); TG(18:3(9Z,12Z,15Z)/22:5(4Z,7Z,10Z,13Z,16Z)/20:4(8Z,11Z,14Z,17Z)); TG(18:3(9Z,12Z,15Z)/22:5(4Z,7Z,10Z,13Z,16Z)/20:5(5Z,8Z,11Z,14Z,17Z)); TG(18:3(9Z,12Z,15Z)/22:5(4Z,7Z,10Z,13Z,16Z)/22:5(7Z,10Z,13Z,16Z,19Z)); TG(18:3(9Z,12Z,15Z)/22:5(4Z,7Z,10Z,13Z,16Z)/22:6(4Z,7Z,10Z,13Z,16Z,19Z)); TG(18:3(9Z,12Z,15Z)/22:5(4Z,7Z,10Z,13Z,16Z)/O-18:0); TG(18:3(9Z,12Z,15Z)/18:3(9Z,12Z,15Z)/18:3(9Z,12Z,15Z)); TG(18:3(9Z,12Z,15Z)/18:3(9Z,12Z,15Z)/18:4(6Z,9Z,12Z,15Z)); TG(18:3(9Z,12Z,15Z)/18:3(9Z,12Z,15Z)/20:4(8Z,11Z,14Z,17Z)); TG(18:3(9Z,12Z,15Z)/18:3(9Z,12Z,15Z)/20:5(5Z,8Z,11Z,14Z,17Z)); TG(18:3(9Z,12Z,15Z)/18:3(9Z,12Z,15Z)/O-18:0); TG(18:3(9Z,12Z,15Z)/18:4(6Z,9Z,12Z,15Z)/18:3(9Z,12Z,15Z)); TG(18:3(9Z,12Z,15Z)/18:4(6Z,9Z,12Z,15Z)/18:4(6Z,9Z,12Z,15Z)); TG(18:3(9Z,12Z,15Z)/18:4(6Z,9Z,12Z,15Z)/20:4(8Z,11Z,14Z,17Z)); TG(18:3(9Z,12Z,15Z)/18:4(6Z,9Z,12Z,15Z)/20:5(5Z,8Z,11Z,14Z,17Z)); TG(18:3(9Z,12Z,15Z)/18:4(6Z,9Z,12Z,15Z)/22:5(7Z,10Z,13Z,16Z,19Z)); TG(18:3(9Z,12Z,15Z)/18:4(6Z,9Z,12Z,15Z)/22:6(4Z,7Z,10Z,13Z,16Z,19Z)); TG(18:3(9Z,12Z,15Z)/18:4(6Z,9Z,12Z,15Z)/O-18:0); TG(18:3(9Z,12Z,15Z)/20:4(8Z,11Z,14Z,17Z)/18:3(9Z,12Z,15Z)); TG(18:3(9Z,12Z,15Z)/20:4(8Z,11Z,14Z,17Z)/18:4(6Z,9Z,12Z,15Z)); TG(18:3(9Z,12Z,15Z)/20:4(8Z,11Z,14Z,17Z)/20:4(8Z,11Z,14Z,17Z)); TG(18:3(9Z,12Z,15Z)/20:4(8Z,11Z,14Z,17Z)/20:5(5Z,8Z,11Z,14Z,17Z)); TG(18:3(9Z,12Z,15Z)/20:4(8Z,11Z,14Z,17Z)/22:5(7Z,10Z,13Z,16Z,19Z)); TG(18:3(9Z,12Z,15Z)/20:4(8Z,11Z,14Z,17Z)/22:6(4Z,7Z,10Z,13Z,16Z,19Z)); TG(18:3(9Z,12Z,15Z)/20:4(8Z,11Z,14Z,17Z)/O-18:0); TG(18:3(9Z,12Z,15Z)/20:5(5Z,8Z,11Z,14Z,17Z)/18:3(9Z,12Z,15Z)); TG(18:3(9Z,12Z,15Z)/20:5(5Z,8Z,11Z,14Z,17Z)/18:4(6Z,9Z,12Z,15Z)); TG(18:3(9Z,12Z,15Z)/20:5(5Z,8Z,11Z,14Z,17Z)/20:4(8Z,11Z,14Z,17Z)); TG(18:3(9Z,12Z,15Z)/20:5(5Z,8Z,11Z,14Z,17Z)/20:5(5Z,8Z,11Z,14Z,17Z)); TG(18:3(9Z,12Z,15Z)/20:5(5Z,8Z,11Z,14Z,17Z)/22:5(7Z,10Z,13Z,16Z,19Z)); TG(18:3(9Z,12Z,15Z)/20:5(5Z,8Z,11Z,14Z,17Z)/22:6(4Z,7Z,10Z,13Z,16Z,19Z)); TG(18:3(9Z,12Z,15Z)/20:5(5Z,8Z,11Z,14Z,17Z)/O-18:0); TG(18:3(9Z,12Z,15Z)/22:5(7Z,10Z,13Z,16Z,19Z)/18:3(9Z,12Z,15Z)); TG(18:3(9Z,12Z,15Z)/22:5(7Z,10Z,13Z,16Z,19Z)/18:4(6Z,9Z,12Z,15Z)); TG(18:3(9Z,12Z,15Z)/22:5(7Z,10Z,13Z,16Z,19Z)/20:4(8Z,11Z,14Z,17Z)); TG(18:3(9Z,12Z,15Z)/22:5(7Z,10Z,13Z,16Z,19Z)/20:5(5Z,8Z,11Z,14Z,17Z)); TG(18:3(9Z,12Z,15Z)/22:5(7Z,10Z,13Z,16Z,19Z)/22:5(7Z,10Z,13Z,16Z,19Z)); TG(18:3(9Z,12Z,15Z)/22:5(7Z,10Z,13Z,16Z,19Z)/22:6(4Z,7Z,10Z,13Z,16Z,19Z)); TG(18:3(9Z,12Z,15Z)/22:5(7Z,10Z,13Z,16Z,19Z)/O-18:0); TG(18:3(9Z,12Z,15Z)/22:6(4Z,7Z,10Z,13Z,16Z,19Z)/18:3(9Z,12Z,15Z)); TG(18:3(9Z,12Z,15Z)/22:6(4Z,7Z,10Z,13Z,16Z,19Z)/18:4(6Z,9Z,12Z,15Z)); TG(18:3(9Z,12Z,15Z)/22:6(4Z,7Z,10Z,13Z,16Z,19Z)/20:4(8Z,11Z,14Z,17Z)); TG(18:3(9Z,12Z,15Z)/22:6(4Z,7Z,10Z,13Z,16Z,19Z)/20:5(5Z,8Z,11Z,14Z,17Z)); TG(18:3(9Z,12Z,15Z)/22:6(4Z,7Z,10Z,13Z,16Z,19Z)/22:5(7Z,10Z,13Z,16Z,19Z)); TG(18:3(9Z,12Z,15Z)/22:6(4Z,7Z,10Z,13Z,16Z,19Z)/22:6(4Z,7Z,10Z,13Z,16Z,19Z)); TG(18:3(9Z,12Z,15Z)/22:6(4Z,7Z,10Z,13Z,16Z,19Z)/O-18:0); TG(18:3(9Z,12Z,15Z)/O-18:0/18:3(9Z,12Z,15Z)); TG(18:3(9Z,12Z,15Z)/O-18:0/18:4(6Z,9Z,12Z,15Z)); TG(18:3(9Z,12Z,15Z)/O-18:0/20:4(8Z,11Z,14Z,17Z)); TG(18:3(9Z,12Z,15Z)/O-18:0/20:5(5Z,8Z,11Z,14Z,17Z)); TG(18:3(9Z,12Z,15Z)/O-18:0/22:5(7Z,10Z,13Z,16Z,19Z)); TG(18:3(9Z,12Z,15Z)/O-18:0/22:6(4Z,7Z,10Z,13Z,16Z,19Z)); TG(18:4(6Z,9Z,12Z,15Z)/14:0/18:4(6Z,9Z,12Z,15Z)); TG(18:4(6Z,9Z,12Z,15Z)/14:0/20:4(8Z,11Z,14Z,17Z)); TG(18:4(6Z,9Z,12Z,15Z)/14:0/20:5(5Z,8Z,11Z,14Z,17Z)); TG(18:4(6Z,9Z,12Z,15Z)/14:0/22:5(7Z,10Z,13Z,16Z,19Z)); TG(18:4(6Z,9Z,12Z,15Z)/14:0/22:6(4Z,7Z,10Z,13Z,16Z,19Z)); TG(18:4(6Z,9Z,12Z,15Z)/14:0/O-18:0); TG(18:4(6Z,9Z,12Z,15Z)/15:0/18:4(6Z,9Z,12Z,15Z)); TG(18:4(6Z,9Z,12Z,15Z)/15:0/20:4(8Z,11Z,14Z,17Z)); TG(18:4(6Z,9Z,12Z,15Z)/15:0/20:5(5Z,8Z,11Z,14Z,17Z)); TG(18:4(6Z,9Z,12Z,15Z)/15:0/22:5(7Z,10Z,13Z,16Z,19Z)); TG(18:4(6Z,9Z,12Z,15Z)/15:0/22:6(4Z,7Z,10Z,13Z,16Z,19Z)); TG(18:4(6Z,9Z,12Z,15Z)/15:0/O-18:0); TG(18:4(6Z,9Z,12Z,15Z)/16:0/18:4(6Z,9Z,12Z,15Z)); TG(18:4(6Z,9Z,12Z,15Z)/16:0/20:4(8Z,11Z,14Z,17Z)); TG(18:4(6Z,9Z,12Z,15Z)/16:0/20:5(5Z,8Z,11Z,14Z,17Z)); TG(18:4(6Z,9Z,12Z,15Z)/16:0/22:5(7Z,10Z,13Z,16Z,19Z)); TG(18:4(6Z,9Z,12Z,15Z)/16:0/22:6(4Z,7Z,10Z,13Z,16Z,19Z)); TG(18:4(6Z,9Z,12Z,15Z)/16:0/O-18:0); TG(18:4(6Z,9Z,12Z,15Z)/18:0/18:4(6Z,9Z,12Z,15Z)); TG(18:4(6Z,9Z,12Z,15Z)/18:0/20:4(8Z,11Z,14Z,17Z)); TG(18:4(6Z,9Z,12Z,15Z)/18:0/20:5(5Z,8Z,11Z,14Z,17Z)); TG(18:4(6Z,9Z,12Z,15Z)/18:0/22:5(7Z,10Z,13Z,16Z,19Z)); TG(18:4(6Z,9Z,12Z,15Z)/18:0/22:6(4Z,7Z,10Z,13Z,16Z,19Z)); TG(18:4(6Z,9Z,12Z,15Z)/18:0/O-18:0); TG(18:4(6Z,9Z,12Z,15Z)/20:0/18:4(6Z,9Z,12Z,15Z)); TG(18:4(6Z,9Z,12Z,15Z)/20:0/20:4(8Z,11Z,14Z,17Z)); TG(18:4(6Z,9Z,12Z,15Z)/20:0/20:5(5Z,8Z,11Z,14Z,17Z)); TG(18:4(6Z,9Z,12Z,15Z)/20:0/22:5(7Z,10Z,13Z,16Z,19Z)); TG(18:4(6Z,9Z,12Z,15Z)/20:0/22:6(4Z,7Z,10Z,13Z,16Z,19Z)); TG(18:4(6Z,9Z,12Z,15Z)/20:0/O-18:0); TG(18:4(6Z,9Z,12Z,15Z)/22:0/18:4(6Z,9Z,12Z,15Z)); TG(18:4(6Z,9Z,12Z,15Z)/22:0/20:4(8Z,11Z,14Z,17Z)); TG(18:4(6Z,9Z,12Z,15Z)/22:0/20:5(5Z,8Z,11Z,14Z,17Z)); TG(18:4(6Z,9Z,12Z,15Z)/22:0/22:5(7Z,10Z,13Z,16Z,19Z)); TG(18:4(6Z,9Z,12Z,15Z)/22:0/22:6(4Z,7Z,10Z,13Z,16Z,19Z)); TG(18:4(6Z,9Z,12Z,15Z)/22:0/O-18:0); TG(18:4(6Z,9Z,12Z,15Z)/24:0/18:4(6Z,9Z,12Z,15Z)); TG(18:4(6Z,9Z,12Z,15Z)/24:0/20:4(8Z,11Z,14Z,17Z)); TG(18:4(6Z,9Z,12Z,15Z)/24:0/20:5(5Z,8Z,11Z,14Z,17Z)); TG(18:4(6Z,9Z,12Z,15Z)/24:0/22:5(7Z,10Z,13Z,16Z,19Z)); TG(18:4(6Z,9Z,12Z,15Z)/24:0/22:6(4Z,7Z,10Z,13Z,16Z,19Z)); TG(18:4(6Z,9Z,12Z,15Z)/24:0/O-18:0); TG(18:4(6Z,9Z,12Z,15Z)/14:1(9Z)/18:4(6Z,9Z,12Z,15Z)); TG(18:4(6Z,9Z,12Z,15Z)/14:1(9Z)/20:4(8Z,11Z,14Z,17Z)); TG(18:4(6Z,9Z,12Z,15Z)/14:1(9Z)/20:5(5Z,8Z,11Z,14Z,17Z)); TG(18:4(6Z,9Z,12Z,15Z)/14:1(9Z)/22:5(7Z,10Z,13Z,16Z,19Z)); TG(18:4(6Z,9Z,12Z,15Z)/14:1(9Z)/22:6(4Z,7Z,10Z,13Z,16Z,19Z)); TG(18:4(6Z,9Z,12Z,15Z)/14:1(9Z)/O-18:0); TG(18:4(6Z,9Z,12Z,15Z)/16:1(9Z)/18:4(6Z,9Z,12Z,15Z)); TG(18:4(6Z,9Z,12Z,15Z)/16:1(9Z)/20:4(8Z,11Z,14Z,17Z)); TG(18:4(6Z,9Z,12Z,15Z)/16:1(9Z)/20:5(5Z,8Z,11Z,14Z,17Z)); TG(18:4(6Z,9Z,12Z,15Z)/16:1(9Z)/22:5(7Z,10Z,13Z,16Z,19Z)); TG(18:4(6Z,9Z,12Z,15Z)/16:1(9Z)/22:6(4Z,7Z,10Z,13Z,16Z,19Z)); TG(18:4(6Z,9Z,12Z,15Z)/16:1(9Z)/O-18:0); TG(18:4(6Z,9Z,12Z,15Z)/18:1(11Z)/18:4(6Z,9Z,12Z,15Z)); TG(18:4(6Z,9Z,12Z,15Z)/18:1(11Z)/20:4(8Z,11Z,14Z,17Z)); TG(18:4(6Z,9Z,12Z,15Z)/18:1(11Z)/20:5(5Z,8Z,11Z,14Z,17Z)); TG(18:4(6Z,9Z,12Z,15Z)/18:1(11Z)/22:5(7Z,10Z,13Z,16Z,19Z)); TG(18:4(6Z,9Z,12Z,15Z)/18:1(11Z)/22:6(4Z,7Z,10Z,13Z,16Z,19Z)); TG(18:4(6Z,9Z,12Z,15Z)/18:1(11Z)/O-18:0); TG(18:4(6Z,9Z,12Z,15Z)/18:1(9Z)/18:4(6Z,9Z,12Z,15Z)); TG(18:4(6Z,9Z,12Z,15Z)/18:1(9Z)/20:4(8Z,11Z,14Z,17Z)); TG(18:4(6Z,9Z,12Z,15Z)/18:1(9Z)/20:5(5Z,8Z,11Z,14Z,17Z)); TG(18:4(6Z,9Z,12Z,15Z)/18:1(9Z)/22:5(7Z,10Z,13Z,16Z,19Z)); TG(18:4(6Z,9Z,12Z,15Z)/18:1(9Z)/22:6(4Z,7Z,10Z,13Z,16Z,19Z)); TG(18:4(6Z,9Z,12Z,15Z)/18:1(9Z)/O-18:0); TG(18:4(6Z,9Z,12Z,15Z)/20:1(11Z)/18:4(6Z,9Z,12Z,15Z)); TG(18:4(6Z,9Z,12Z,15Z)/20:1(11Z)/20:4(8Z,11Z,14Z,17Z)); TG(18:4(6Z,9Z,12Z,15Z)/20:1(11Z)/20:5(5Z,8Z,11Z,14Z,17Z)); TG(18:4(6Z,9Z,12Z,15Z)/20:1(11Z)/22:5(7Z,10Z,13Z,16Z,19Z)); TG(18:4(6Z,9Z,12Z,15Z)/20:1(11Z)/22:6(4Z,7Z,10Z,13Z,16Z,19Z)); TG(18:4(6Z,9Z,12Z,15Z)/20:1(11Z)/O-18:0); TG(18:4(6Z,9Z,12Z,15Z)/20:3(5Z,8Z,11Z)/18:4(6Z,9Z,12Z,15Z)); TG(18:4(6Z,9Z,12Z,15Z)/20:3(5Z,8Z,11Z)/20:4(8Z,11Z,14Z,17Z)); TG(18:4(6Z,9Z,12Z,15Z)/20:3(5Z,8Z,11Z)/20:5(5Z,8Z,11Z,14Z,17Z)); TG(18:4(6Z,9Z,12Z,15Z)/20:3(5Z,8Z,11Z)/22:5(7Z,10Z,13Z,16Z,19Z)); TG(18:4(6Z,9Z,12Z,15Z)/20:3(5Z,8Z,11Z)/22:6(4Z,7Z,10Z,13Z,16Z,19Z)); TG(18:4(6Z,9Z,12Z,15Z)/20:3(5Z,8Z,11Z)/O-18:0); TG(18:4(6Z,9Z,12Z,15Z)/22:1(13Z)/18:4(6Z,9Z,12Z,15Z)); TG(18:4(6Z,9Z,12Z,15Z)/22:1(13Z)/20:4(8Z,11Z,14Z,17Z)); TG(18:4(6Z,9Z,12Z,15Z)/22:1(13Z)/20:5(5Z,8Z,11Z,14Z,17Z)); TG(18:4(6Z,9Z,12Z,15Z)/22:1(13Z)/22:5(7Z,10Z,13Z,16Z,19Z)); TG(18:4(6Z,9Z,12Z,15Z)/22:1(13Z)/22:6(4Z,7Z,10Z,13Z,16Z,19Z)); TG(18:4(6Z,9Z,12Z,15Z)/22:1(13Z)/O-18:0); TG(18:4(6Z,9Z,12Z,15Z)/24:1(15Z)/18:4(6Z,9Z,12Z,15Z)); TG(18:4(6Z,9Z,12Z,15Z)/24:1(15Z)/20:4(8Z,11Z,14Z,17Z)); TG(18:4(6Z,9Z,12Z,15Z)/24:1(15Z)/20:5(5Z,8Z,11Z,14Z,17Z)); TG(18:4(6Z,9Z,12Z,15Z)/24:1(15Z)/22:5(7Z,10Z,13Z,16Z,19Z)); TG(18:4(6Z,9Z,12Z,15Z)/24:1(15Z)/22:6(4Z,7Z,10Z,13Z,16Z,19Z)); TG(18:4(6Z,9Z,12Z,15Z)/24:1(15Z)/O-18:0); TG(18:4(6Z,9Z,12Z,15Z)/18:2(9Z,12Z)/18:4(6Z,9Z,12Z,15Z)); TG(18:4(6Z,9Z,12Z,15Z)/18:2(9Z,12Z)/20:4(8Z,11Z,14Z,17Z)); TG(18:4(6Z,9Z,12Z,15Z)/18:2(9Z,12Z)/20:5(5Z,8Z,11Z,14Z,17Z)); TG(18:4(6Z,9Z,12Z,15Z)/18:2(9Z,12Z)/22:5(7Z,10Z,13Z,16Z,19Z)); TG(18:4(6Z,9Z,12Z,15Z)/18:2(9Z,12Z)/22:6(4Z,7Z,10Z,13Z,16Z,19Z)); TG(18:4(6Z,9Z,12Z,15Z)/18:2(9Z,12Z)/O-18:0); TG(18:4(6Z,9Z,12Z,15Z)/18:3(6Z,9Z,12Z)/18:4(6Z,9Z,12Z,15Z)); TG(18:4(6Z,9Z,12Z,15Z)/18:3(6Z,9Z,12Z)/20:4(8Z,11Z,14Z,17Z)); TG(18:4(6Z,9Z,12Z,15Z)/18:3(6Z,9Z,12Z)/20:5(5Z,8Z,11Z,14Z,17Z)); TG(18:4(6Z,9Z,12Z,15Z)/18:3(6Z,9Z,12Z)/22:5(7Z,10Z,13Z,16Z,19Z)); TG(18:4(6Z,9Z,12Z,15Z)/18:3(6Z,9Z,12Z)/22:6(4Z,7Z,10Z,13Z,16Z,19Z)); TG(18:4(6Z,9Z,12Z,15Z)/18:3(6Z,9Z,12Z)/O-18:0); TG(18:4(6Z,9Z,12Z,15Z)/20:2n6/18:4(6Z,9Z,12Z,15Z)); TG(18:4(6Z,9Z,12Z,15Z)/20:2n6/20:4(8Z,11Z,14Z,17Z)); TG(18:4(6Z,9Z,12Z,15Z)/20:2n6/20:5(5Z,8Z,11Z,14Z,17Z)); TG(18:4(6Z,9Z,12Z,15Z)/20:2n6/22:5(7Z,10Z,13Z,16Z,19Z)); TG(18:4(6Z,9Z,12Z,15Z)/20:2n6/22:6(4Z,7Z,10Z,13Z,16Z,19Z)); TG(18:4(6Z,9Z,12Z,15Z)/20:2n6/O-18:0); TG(18:4(6Z,9Z,12Z,15Z)/20:3n6/18:4(6Z,9Z,12Z,15Z)); TG(18:4(6Z,9Z,12Z,15Z)/20:3n6/20:4(8Z,11Z,14Z,17Z)); TG(18:4(6Z,9Z,12Z,15Z)/20:3n6/20:5(5Z,8Z,11Z,14Z,17Z)); TG(18:4(6Z,9Z,12Z,15Z)/20:3n6/22:5(7Z,10Z,13Z,16Z,19Z)); TG(18:4(6Z,9Z,12Z,15Z)/20:3n6/22:6(4Z,7Z,10Z,13Z,16Z,19Z)); TG(18:4(6Z,9Z,12Z,15Z)/20:3n6/O-18:0); TG(18:4(6Z,9Z,12Z,15Z)/20:4(5Z,8Z,11Z,14Z)/18:4(6Z,9Z,12Z,15Z)); TG(18:4(6Z,9Z,12Z,15Z)/20:4(5Z,8Z,11Z,14Z)/20:4(8Z,11Z,14Z,17Z)); TG(18:4(6Z,9Z,12Z,15Z)/20:4(5Z,8Z,11Z,14Z)/20:5(5Z,8Z,11Z,14Z,17Z)); TG(18:4(6Z,9Z,12Z,15Z)/20:4(5Z,8Z,11Z,14Z)/22:5(7Z,10Z,13Z,16Z,19Z)); TG(18:4(6Z,9Z,12Z,15Z)/20:4(5Z,8Z,11Z,14Z)/22:6(4Z,7Z,10Z,13Z,16Z,19Z)); TG(18:4(6Z,9Z,12Z,15Z)/20:4(5Z,8Z,11Z,14Z)/O-18:0); TG(18:4(6Z,9Z,12Z,15Z)/22:2(13Z,16Z)/18:4(6Z,9Z,12Z,15Z)); TG(18:4(6Z,9Z,12Z,15Z)/22:2(13Z,16Z)/20:4(8Z,11Z,14Z,17Z)); TG(18:4(6Z,9Z,12Z,15Z)/22:2(13Z,16Z)/20:5(5Z,8Z,11Z,14Z,17Z)); TG(18:4(6Z,9Z,12Z,15Z)/22:2(13Z,16Z)/22:5(7Z,10Z,13Z,16Z,19Z)); TG(18:4(6Z,9Z,12Z,15Z)/22:2(13Z,16Z)/22:6(4Z,7Z,10Z,13Z,16Z,19Z)); TG(18:4(6Z,9Z,12Z,15Z)/22:2(13Z,16Z)/O-18:0); TG(18:4(6Z,9Z,12Z,15Z)/22:4(7Z,10Z,13Z,16Z)/18:4(6Z,9Z,12Z,15Z)); TG(18:4(6Z,9Z,12Z,15Z)/22:4(7Z,10Z,13Z,16Z)/20:4(8Z,11Z,14Z,17Z)); TG(18:4(6Z,9Z,12Z,15Z)/22:4(7Z,10Z,13Z,16Z)/20:5(5Z,8Z,11Z,14Z,17Z)); TG(18:4(6Z,9Z,12Z,15Z)/22:4(7Z,10Z,13Z,16Z)/22:5(7Z,10Z,13Z,16Z,19Z)); TG(18:4(6Z,9Z,12Z,15Z)/22:4(7Z,10Z,13Z,16Z)/22:6(4Z,7Z,10Z,13Z,16Z,19Z)); TG(18:4(6Z,9Z,12Z,15Z)/22:4(7Z,10Z,13Z,16Z)/O-18:0); TG(18:4(6Z,9Z,12Z,15Z)/22:5(4Z,7Z,10Z,13Z,16Z)/18:4(6Z,9Z,12Z,15Z)); TG(18:4(6Z,9Z,12Z,15Z)/22:5(4Z,7Z,10Z,13Z,16Z)/20:4(8Z,11Z,14Z,17Z)); TG(18:4(6Z,9Z,12Z,15Z)/22:5(4Z,7Z,10Z,13Z,16Z)/20:5(5Z,8Z,11Z,14Z,17Z)); TG(18:4(6Z,9Z,12Z,15Z)/22:5(4Z,7Z,10Z,13Z,16Z)/22:5(7Z,10Z,13Z,16Z,19Z)); TG(18:4(6Z,9Z,12Z,15Z)/22:5(4Z,7Z,10Z,13Z,16Z)/22:6(4Z,7Z,10Z,13Z,16Z,19Z)); TG(18:4(6Z,9Z,12Z,15Z)/22:5(4Z,7Z,10Z,13Z,16Z)/O-18:0); TG(18:4(6Z,9Z,12Z,15Z)/18:3(9Z,12Z,15Z)/18:4(6Z,9Z,12Z,15Z)); TG(18:4(6Z,9Z,12Z,15Z)/18:3(9Z,12Z,15Z)/20:4(8Z,11Z,14Z,17Z)); TG(18:4(6Z,9Z,12Z,15Z)/18:3(9Z,12Z,15Z)/20:5(5Z,8Z,11Z,14Z,17Z)); TG(18:4(6Z,9Z,12Z,15Z)/18:3(9Z,12Z,15Z)/22:5(7Z,10Z,13Z,16Z,19Z)); TG(18:4(6Z,9Z,12Z,15Z)/18:3(9Z,12Z,15Z)/22:6(4Z,7Z,10Z,13Z,16Z,19Z)); TG(18:4(6Z,9Z,12Z,15Z)/18:3(9Z,12Z,15Z)/O-18:0); TG(18:4(6Z,9Z,12Z,15Z)/18:4(6Z,9Z,12Z,15Z)/18:4(6Z,9Z,12Z,15Z)); TG(18:4(6Z,9Z,12Z,15Z)/18:4(6Z,9Z,12Z,15Z)/20:4(8Z,11Z,14Z,17Z)); TG(18:4(6Z,9Z,12Z,15Z)/18:4(6Z,9Z,12Z,15Z)/20:5(5Z,8Z,11Z,14Z,17Z)); TG(18:4(6Z,9Z,12Z,15Z)/18:4(6Z,9Z,12Z,15Z)/22:5(7Z,10Z,13Z,16Z,19Z)); TG(18:4(6Z,9Z,12Z,15Z)/18:4(6Z,9Z,12Z,15Z)/22:6(4Z,7Z,10Z,13Z,16Z,19Z)); TG(18:4(6Z,9Z,12Z,15Z)/18:4(6Z,9Z,12Z,15Z)/O-18:0); TG(18:4(6Z,9Z,12Z,15Z)/20:4(8Z,11Z,14Z,17Z)/18:4(6Z,9Z,12Z,15Z)); TG(18:4(6Z,9Z,12Z,15Z)/20:4(8Z,11Z,14Z,17Z)/20:4(8Z,11Z,14Z,17Z)); TG(18:4(6Z,9Z,12Z,15Z)/20:4(8Z,11Z,14Z,17Z)/20:5(5Z,8Z,11Z,14Z,17Z)); TG(18:4(6Z,9Z,12Z,15Z)/20:4(8Z,11Z,14Z,17Z)/22:5(7Z,10Z,13Z,16Z,19Z)); TG(18:4(6Z,9Z,12Z,15Z)/20:4(8Z,11Z,14Z,17Z)/22:6(4Z,7Z,10Z,13Z,16Z,19Z)); TG(18:4(6Z,9Z,12Z,15Z)/20:4(8Z,11Z,14Z,17Z)/O-18:0); TG(18:4(6Z,9Z,12Z,15Z)/20:5(5Z,8Z,11Z,14Z,17Z)/18:4(6Z,9Z,12Z,15Z)); TG(18:4(6Z,9Z,12Z,15Z)/20:5(5Z,8Z,11Z,14Z,17Z)/20:4(8Z,11Z,14Z,17Z)); TG(18:4(6Z,9Z,12Z,15Z)/20:5(5Z,8Z,11Z,14Z,17Z)/20:5(5Z,8Z,11Z,14Z,17Z)); TG(18:4(6Z,9Z,12Z,15Z)/20:5(5Z,8Z,11Z,14Z,17Z)/22:5(7Z,10Z,13Z,16Z,19Z)); TG(18:4(6Z,9Z,12Z,15Z)/20:5(5Z,8Z,11Z,14Z,17Z)/22:6(4Z,7Z,10Z,13Z,16Z,19Z)); TG(18:4(6Z,9Z,12Z,15Z)/20:5(5Z,8Z,11Z,14Z,17Z)/O-18:0); TG(18:4(6Z,9Z,12Z,15Z)/22:5(7Z,10Z,13Z,16Z,19Z)/18:4(6Z,9Z,12Z,15Z)); TG(18:4(6Z,9Z,12Z,15Z)/22:5(7Z,10Z,13Z,16Z,19Z)/20:4(8Z,11Z,14Z,17Z)); TG(18:4(6Z,9Z,12Z,15Z)/22:5(7Z,10Z,13Z,16Z,19Z)/20:5(5Z,8Z,11Z,14Z,17Z)); TG(18:4(6Z,9Z,12Z,15Z)/22:5(7Z,10Z,13Z,16Z,19Z)/22:5(7Z,10Z,13Z,16Z,19Z)); TG(18:4(6Z,9Z,12Z,15Z)/22:5(7Z,10Z,13Z,16Z,19Z)/22:6(4Z,7Z,10Z,13Z,16Z,19Z)); TG(18:4(6Z,9Z,12Z,15Z)/22:5(7Z,10Z,13Z,16Z,19Z)/O-18:0); TG(18:4(6Z,9Z,12Z,15Z)/22:6(4Z,7Z,10Z,13Z,16Z,19Z)/18:4(6Z,9Z,12Z,15Z)); TG(18:4(6Z,9Z,12Z,15Z)/22:6(4Z,7Z,10Z,13Z,16Z,19Z)/20:4(8Z,11Z,14Z,17Z)); TG(18:4(6Z,9Z,12Z,15Z)/22:6(4Z,7Z,10Z,13Z,16Z,19Z)/20:5(5Z,8Z,11Z,14Z,17Z)); TG(18:4(6Z,9Z,12Z,15Z)/22:6(4Z,7Z,10Z,13Z,16Z,19Z)/22:5(7Z,10Z,13Z,16Z,19Z)); TG(18:4(6Z,9Z,12Z,15Z)/22:6(4Z,7Z,10Z,13Z,16Z,19Z)/22:6(4Z,7Z,10Z,13Z,16Z,19Z)); TG(18:4(6Z,9Z,12Z,15Z)/22:6(4Z,7Z,10Z,13Z,16Z,19Z)/O-18:0); TG(18:4(6Z,9Z,12Z,15Z)/O-18:0/18:4(6Z,9Z,12Z,15Z)); TG(18:4(6Z,9Z,12Z,15Z)/O-18:0/20:4(8Z,11Z,14Z,17Z)); TG(18:4(6Z,9Z,12Z,15Z)/O-18:0/20:5(5Z,8Z,11Z,14Z,17Z)); TG(18:4(6Z,9Z,12Z,15Z)/O-18:0/22:5(7Z,10Z,13Z,16Z,19Z)); TG(18:4(6Z,9Z,12Z,15Z)/O-18:0/22:6(4Z,7Z,10Z,13Z,16Z,19Z)); TG(20:4(8Z,11Z,14Z,17Z)/14:0/20:4(8Z,11Z,14Z,17Z)); TG(20:4(8Z,11Z,14Z,17Z)/14:0/20:5(5Z,8Z,11Z,14Z,17Z)); TG(20:4(8Z,11Z,14Z,17Z)/14:0/22:5(7Z,10Z,13Z,16Z,19Z)); TG(20:4(8Z,11Z,14Z,17Z)/14:0/22:6(4Z,7Z,10Z,13Z,16Z,19Z)); TG(20:4(8Z,11Z,14Z,17Z)/14:0/O-18:0); TG(20:4(8Z,11Z,14Z,17Z)/15:0/20:4(8Z,11Z,14Z,17Z)); TG(20:4(8Z,11Z,14Z,17Z)/15:0/20:5(5Z,8Z,11Z,14Z,17Z)); TG(20:4(8Z,11Z,14Z,17Z)/15:0/22:5(7Z,10Z,13Z,16Z,19Z)); TG(20:4(8Z,11Z,14Z,17Z)/15:0/22:6(4Z,7Z,10Z,13Z,16Z,19Z)); TG(20:4(8Z,11Z,14Z,17Z)/15:0/O-18:0); TG(20:4(8Z,11Z,14Z,17Z)/16:0/20:4(8Z,11Z,14Z,17Z)); TG(20:4(8Z,11Z,14Z,17Z)/16:0/20:5(5Z,8Z,11Z,14Z,17Z)); TG(20:4(8Z,11Z,14Z,17Z)/16:0/22:5(7Z,10Z,13Z,16Z,19Z)); TG(20:4(8Z,11Z,14Z,17Z)/16:0/22:6(4Z,7Z,10Z,13Z,16Z,19Z)); TG(20:4(8Z,11Z,14Z,17Z)/16:0/O-18:0); TG(20:4(8Z,11Z,14Z,17Z)/18:0/20:4(8Z,11Z,14Z,17Z)); TG(20:4(8Z,11Z,14Z,17Z)/18:0/20:5(5Z,8Z,11Z,14Z,17Z)); TG(20:4(8Z,11Z,14Z,17Z)/18:0/22:5(7Z,10Z,13Z,16Z,19Z)); TG(20:4(8Z,11Z,14Z,17Z)/18:0/22:6(4Z,7Z,10Z,13Z,16Z,19Z)); TG(20:4(8Z,11Z,14Z,17Z)/18:0/O-18:0); TG(20:4(8Z,11Z,14Z,17Z)/20:0/20:4(8Z,11Z,14Z,17Z)); TG(20:4(8Z,11Z,14Z,17Z)/20:0/20:5(5Z,8Z,11Z,14Z,17Z)); TG(20:4(8Z,11Z,14Z,17Z)/20:0/22:5(7Z,10Z,13Z,16Z,19Z)); TG(20:4(8Z,11Z,14Z,17Z)/20:0/22:6(4Z,7Z,10Z,13Z,16Z,19Z)); TG(20:4(8Z,11Z,14Z,17Z)/20:0/O-18:0); TG(20:4(8Z,11Z,14Z,17Z)/22:0/20:4(8Z,11Z,14Z,17Z)); TG(20:4(8Z,11Z,14Z,17Z)/22:0/20:5(5Z,8Z,11Z,14Z,17Z)); TG(20:4(8Z,11Z,14Z,17Z)/22:0/22:5(7Z,10Z,13Z,16Z,19Z)); TG(20:4(8Z,11Z,14Z,17Z)/22:0/22:6(4Z,7Z,10Z,13Z,16Z,19Z)); TG(20:4(8Z,11Z,14Z,17Z)/22:0/O-18:0); TG(20:4(8Z,11Z,14Z,17Z)/24:0/20:4(8Z,11Z,14Z,17Z)); TG(20:4(8Z,11Z,14Z,17Z)/24:0/20:5(5Z,8Z,11Z,14Z,17Z)); TG(20:4(8Z,11Z,14Z,17Z)/24:0/22:5(7Z,10Z,13Z,16Z,19Z)); TG(20:4(8Z,11Z,14Z,17Z)/24:0/22:6(4Z,7Z,10Z,13Z,16Z,19Z)); TG(20:4(8Z,11Z,14Z,17Z)/24:0/O-18:0); TG(20:4(8Z,11Z,14Z,17Z)/14:1(9Z)/20:4(8Z,11Z,14Z,17Z)); TG(20:4(8Z,11Z,14Z,17Z)/14:1(9Z)/20:5(5Z,8Z,11Z,14Z,17Z)); TG(20:4(8Z,11Z,14Z,17Z)/14:1(9Z)/22:5(7Z,10Z,13Z,16Z,19Z)); TG(20:4(8Z,11Z,14Z,17Z)/14:1(9Z)/22:6(4Z,7Z,10Z,13Z,16Z,19Z)); TG(20:4(8Z,11Z,14Z,17Z)/14:1(9Z)/O-18:0); TG(20:4(8Z,11Z,14Z,17Z)/16:1(9Z)/20:4(8Z,11Z,14Z,17Z)); TG(20:4(8Z,11Z,14Z,17Z)/16:1(9Z)/20:5(5Z,8Z,11Z,14Z,17Z)); TG(20:4(8Z,11Z,14Z,17Z)/16:1(9Z)/22:5(7Z,10Z,13Z,16Z,19Z)); TG(20:4(8Z,11Z,14Z,17Z)/16:1(9Z)/22:6(4Z,7Z,10Z,13Z,16Z,19Z)); TG(20:4(8Z,11Z,14Z,17Z)/16:1(9Z)/O-18:0); TG(20:4(8Z,11Z,14Z,17Z)/18:1(11Z)/20:4(8Z,11Z,14Z,17Z)); TG(20:4(8Z,11Z,14Z,17Z)/18:1(11Z)/20:5(5Z,8Z,11Z,14Z,17Z)); TG(20:4(8Z,11Z,14Z,17Z)/18:1(11Z)/22:5(7Z,10Z,13Z,16Z,19Z)); TG(20:4(8Z,11Z,14Z,17Z)/18:1(11Z)/22:6(4Z,7Z,10Z,13Z,16Z,19Z)); TG(20:4(8Z,11Z,14Z,17Z)/18:1(11Z)/O-18:0)